2016_01_11_model (marichards/methanococcus): genome-scale metabolic model of an organism or community that the file does not name
File 2016_01_11_model.mat in the GitHub repository marichards/methanococcus.
M_maripaludis_probanno.xml

The model has 694 reactions, 711 metabolites and 540 genes. Metabolites by compartment: cytosol 658, extracellular space 53.

Subsystems (reactions, genes):
- Exchange: 57, 0
- Transport: 45, 71
- Reactions with no subsystem: 36, 27
- Glycerolipid and Glycerophospholipid Metabolism (Bacteria): 30, 5
- Coenzyme B12 Biosynthesis: 27, 19
- Protein Degradation: 19, 2
- Coenzyme B Biosynthesis: 17, 4
- Tetrahydromethanopterin Biosynthesis: 16, 7
- Methanogenesis: 14, 100
- Amino Acid Biosynthesis: 13, 10
- Fatty Acid Biosynthesis: 13, 1
- Archaellin Synthesis: 13, 14
- De Novo Purine Biosynthesis: 12, 12
- Glycolysis and Gluconeogenesis: 12, 9
- Methionine Biosynthesis: 10, 7
- Histidine Biosynthesis: 10, 12
- Teichoic and Lipoteichoic Acids Biosynthesis: 10, 1
- Unsaturated Fatty Acid Biosynthesis; Biotin Biosynthesis: 10, 1
- Arginine Biosynthesis: 9, 8
- Chorismate Synthesis: 9, 8
- NAD/NADP Cofactor Biosynthesis: 9, 6
- Purine Conversions: 9, 6
- Coenzyme A Biosynthesis: 9, 7
- Archaeal Lipids: 9, 6
- Pyrimidine Conversions: 9, 7
- Coenzyme F420 Biosynthesis: 9, 7
- Methylglyoxal Metabolism: 9, 3
- Riboflavin, FMN, and FAD Metabolism: 8, 4
- Branched Chain Amino Acid Biosynthesis: 8, 6
- Heme and Siroheme Biosynthesis: 8, 9
- Tryptophan Synthesis: 8, 7
- Purine Conversions; Pyrimidine Conversions: 8, 1
- De Novo Pyrimidine Synthesis: 7, 11
- Lysine Biosynthesis DAP Pathway: 7, 6
- Isoprenoid Biosynthesis; Archaeal Lipids: 7, 6
- Menaquinone and Phylloquinone Biosynthesis: 7, 0
- Methanofuran Biosynthesis: 7, 6
- Peptidoglycan Biosynthesis: 6, 4
- Folate Biosynthesis: 6, 3
- Thiamin Biosynthesis: 6, 4
- Selenocysteine metabolism: 6, 4
- Coenzyme M Biosynthesis: 5, 5
- Coenzyme A Biosynthesis; Branched Chain Amino Acid Biosynthesis: 5, 2
- Coenzyme F430 Biosynthesis: 5, 0
- Pentose Phosphate Pathway: 4, 4
- Ribonucleotide Reduction: 4, 1
- Methionine Salvage: 4, 4
- Biotin Biosynthesis: 4, 4
- TCA Cycle: 4, 9
- Polyprenyl Diphosphate Biosynthesis: 4, 1
- Glutamine/Glutamate/Aspartate/Asparagine Biosynthesis: 3, 5
- Protein Acetylation and Deacetylation in Bacteria: 3, 1
- Sialic Acid Metabolism: 3, 3
- Ubiquionine Biosynthesis: 3, 2
- Pyruvate Metabolism II: Acetyl-CoA, Acetogenesis from Pyruvate: 3, 2
- Polyamine Metabolism: 2, 2
- Threonine and Homoserine Biosynthesis: 2, 1
- N-Linked Glycosylation in Bacteria: 2, 1
- Phenylalanine and Tyrosine Branches from Chorismate: 2, 3
- Branched Chain Amino Acid Degradation Regulons: 2, 2
- dTDP-Rhamnose Synthesis: 2, 2
- Threonine Degradation; Glycine Biosynthesis: 2, 0
- KDO2-Lipid A Biosynthesis: 2, 2
- Glutathione Biosynthesis: 2, 2
- Glycolysis: 2, 1
- Glycolate, Glyoxylate Interconversions: 2, 0
- Purine conversions: 2, 1
- Protocatechuate branch of beta-ketoadipate pathway: 1, 2
- Glyoxylate Bypass: 1, 1
- Lysine Degradation: 1, 1
- Serine Biosynthesis: 1, 2
- Selenocysteine Metabolism: 1, 1
- Creatine and Creatinine Degradation: 1, 1
- Ribosome LSU (Bacteria): 1, 18
- Acetoin, Butanediol Metabolism: 1, 1
- Formaldehyde Assimilation: Ribulose Monophosphate Pathway: 1, 1
- DNA-Replication: 1, 7
- Alanine Biosynthesis: 1, 1
- Folate Biosynthesis; Pentose Phosphate Pathway: 1, 1
- Valine, Leucine, and Isoleucine Biosynthesis: 1, 1
- Pyridoxin(Vitamin B6) Biosynthesis: 1, 2
- tRNA Modification (Bacteria); rRNA Modification (Bacteria): 1, 1
- Glycine Reductase, Sarcosine Reductase, and Betaine Reductase: 1, 2
- Branched Chain Amino Acid Biosynthesis; Acetoin, Butanediol Metabolism: 1, 2
- tRNA Modification (Bacteria): 1, 2
- Nitrogen Fixation: 1, 6
- Methionine Degradation: 1, 2
- Pyruvate Alanine Serine Interconversions: 1, 1
- Sphingolipid Biosynthesis; Biotin Biosynthesis: 1, 1
- Pentose Phosphate Pathway; De Novo Purine Biosynthesis: 1, 1
- Pyruvate:Ferredoxin Oxidoreductase: 1, 6
- Sucrose Metabolism; Teichuronic Acid Biosynthesis: 1, 1
- tRNA Aminoacylation; Heme and Siroheme Biosynthesis: 1, 1
- cAMP Signaling in Bacteria; Purine Conversions: 1, 1
- Folate Biosynthesis; Tryptophan Synthesis: 1, 1
- L-Fucose Utilization: 1, 1
- HMG CoA Synthesis: 1, 1
- Histidine Biosynthesis; Purine Conversions: 1, 1
- cAMP Signaling in Bacteria: 1, 2
- Methionine Biosynthesis/Degradation: 1, 1
- Lysine Biosynthesis DAP Pathway; Threonine and Homoserine Biosynthesis: 1, 1
- Branched Chain Amino Acid Synthesis; Acetoin, Butanediol Metabolism: 1, 2
- Peptidoglycan Biosynthesis; Amino Acid Biosynthesis: 1, 1
- Glycolysis and Gluconeogenesis; Theronine and Homoserine Biosynthesis: 1, 3
- Glycogen Metabolism: 1, 1
- Thioredoxin-disulfide Reductase; Pyrimidine Conversions: 1, 1
- Sucrose Metabolism: 1, 1
- Peptide Methionine Sufoxide Reductase: 1, 1
- Lysine Biosynthesis; Threonine and Homoserine Biosynthesis: 1, 1
- Glycine and Serine Utilization: 1, 1
- Isoprenoid Biosynthesis: 1, 1
- Mannose Metabolism: 1, 2
- Succinate Dehydrogenase: 1, 2
- Coenzyme B12 Synthesis: 1, 1
- Glycine and Serine Utilization; Serine Biosynthesis: 1, 2
- HPr Catabolite Repression System: 1, 1
- Polyamine Metabnolism; Arginine and Ornithine Degradation: 1, 1
- Non-Growth Associated Maintenance: 1, 0
- Hydroxyaromatic Decarboxylase Family: 1, 2
- Sulfate Assimilation: 1, 1
- Glycine and Serine Utilization; Serine Biosynthesis; Pyridoxin Biosynthesis: 1, 1
- Glutathione: Biosynthesis and gamma-Glutamyl Cycle: 1, 0
- Chorismate Synthesis; Phenylalanine Synthesis: 1, 0
- CO2 Uptake, Carboxysome: 1, 2
- LOS Core Oligosaccharide Biosynthesis: 1, 3
- Inorganic Sulfur Assimilation: 1, 0
- Glycine and Serine Utilization; Threonine Degradation; Glycine Biosynthesis: 1, 1
- Polyamine Metabolism; Arginine and Ornithine Degradation: 1, 0
- Glutathione: Redox Cycle: 1, 1
- LOS core oligosaccharide biosynthesis: 1, 1
- Triacylglycerol Metabolism: 1, 1
- Coenzyme B12 Biosynthesis; Heme and Siroheme Biosynthesis: 1, 1
- Threonine Degradation; Arginine and Ornithine Degradation: 1, 0
- Pyruvate Metabolism I: Anaplerotic Reactions, PEP: 1, 2
- Formate Hydrogenase: 1, 1
- Arginine and Ornithine Degradation: 1, 1
- Tryptophan Catabolism; Pyruvate Metabolism II: Acetyl-CoA, Acetogenesis from Pyruvate: 1, 1
- Sulfur Assimilation: 1, 1
- Serine-Glyoxylate Cycle: 1, 0

Biomass reaction GramNegativeBiomass auto biomass: 0.246697 L-Arginine [cytosol] + 0.00309647 CoA [cytosol] + 0.127801 L-Methionine [cytosol] + 168.416 H2O [cytosol] + 0.427934 L-Alanine [cytosol] + 0.211073 L-Threonine [cytosol] + 0.00309647 NADP [cytosol] + 0.00309647 Mg [cytosol] + 0.00309647 NAD [cytosol] + 0.00309647 Riboflavin [cytosol] + 168.416 ATP [cytosol] + 0.200831 L-Aspartate [cytosol] + 0.50987 Glycine [cytosol] + 0.285438 L-Lysine [cytosol] + 0.179456 L-Serine [cytosol] + 0.00309647 Siroheme [cytosol] + 0.00309647 Fe2+ [cytosol] + 0.0841036 CTP [cytosol] + 0.135407 GTP [cytosol] + 0.00309647 Putrescine [cytosol] + 0.00309647 Spermidine [cytosol] + 0.219088 L-Glutamate [cytosol] + 0.219088 L-Glutamine [cytosol] + 0.0214393 dATP [cytosol] + 0.0761465 L-Cysteine [cytosol] + 0.0214393 TTP [cytosol] + 0.375389 L-Leucine [cytosol] + 0.00309647 K+ [cytosol] + 0.00309647 S-Adenosyl-L-methionine [cytosol] + Protein biosynthesis [cytosol] + 0.0908319 UTP [cytosol] + 0.120677 L-Tyrosine [cytosol] + DNA replication [cytosol] + 0.00309647 Co2+ [cytosol] + 0.200831 L-Asparagine [cytosol] + 0.0030965 H4MPT [cytosol] + 0.0030965 CoM [cytosol] + 0.00309647 FAD [cytosol] + 0.0472019 L-Tryptophan [cytosol] + 0.0106076 dCTP [cytosol] + 0.00309647 Pyridoxal phosphate [cytosol] + 0.184355 L-Proline [cytosol] + 0.00309647 TPP [cytosol] + 0.0030965 HTP [cytosol] + 0.0030965 Methanofuran [cytosol] + RNA transcription [cytosol] + 0.0030965 Coenzyme F420 [cytosol] + 0.241799 L-Isoleucine [cytosol] + 0.154519 L-Phenylalanine [cytosol] + 0.0106076 dGTP [cytosol] + 0.0792636 L-Histidine [cytosol] + 0.00309647 Cl- [cytosol] + 0.352233 L-Valine [cytosol] + 0.00309647 fe3 [cytosol] + 0.00309647 GSH [cytosol] + 0.00309647 Ca2+ [cytosol] + 0.00309647 Calomide [cytosol] + 0.00309647 ACP [cytosol] + 0.0030965 Factor F430 [cytosol] + 0.0030965 Coenzyme_F420-3[c0] [cytosol] + 0.0030965 Molybdenum [cytosol] + 0.0030965 Archaellin[e0] [extracellular space] + 0.0030965 Selenoprotein [cytosol] + 0.0030965 Saturated_CDP-archaeol[c0] [cytosol] + 0.0030965 Saturated_Archaetidylserine[c0] [cytosol] => 168.416 H+ [cytosol] + 168.416 Phosphate [cytosol] + 168.416 ADP [cytosol] + 0.484612 PPi [cytosol] + 0.00309647 Dimethylbenzimidazole [cytosol] + 0.00309647 apo-ACP [cytosol] + Biomass [cytosol] + 0.00309647 Cobinamide [cytosol]